One subsystem of SRR9219909.asm1 (Gibbons-Lab/2021_microbiome_course_data), a genome-scale metabolic model of an organism or community that the file does not name: 3 reactions and 2 genes.
The model file names no subsystems; reactions are grouped by the subsystem or pathway that their identifiers have in BiGG, VMH, KEGG or MetaCyc, so a group may be only a fragment of its pathway.

1. Phosphoribosylformylglycinamidine synthase, EC 6.3.5.3
   ATP + N2-Formyl-N1-(5-phospho-D-ribosyl)glycinamide + L-Glutamine + H2O => ADP + 2-(Formamido)-N1-(5-phospho-D-ribosyl)acetamidine + L-Glutamate + 2 H+ + Phosphate  (cytosol)
   Genes: k141_247_66

2. Phosphoribosylaminoimidazole synthetase, EC 6.3.3.1
   ATP + 2-(Formamido)-N1-(5-phospho-D-ribosyl)acetamidine => ADP + 5-amino-1-(5-phospho-D-ribosyl)imidazole + H+ + Phosphate  (cytosol)
   Genes: k141_247_62

3. Uricase, EC 1.7.3.3
   2 H2O + O2 + Urate => Allantoin + CO2 + Hydrogen peroxide  (cytosol)

Subsystem: Nucleotides and nucleic acids